Nucleotide interconversion in Staphylococcus aureus A8796
Subsystem of AGORA2 Staphylococcus aureus A8796, a genome-scale metabolic model of Staphylococcus aureus A8796, version 2.01. It holds 67 reactions and 30 genes.

- 2,3-cyclic UMP(1-) + Water → 3-UMP(2-) + proton in the cytosol. 2,3-Cyclic UMP 3-nucleotidohydrolase (EC 3.1.4.16), encoded by SLAG_RS08415 or SLAG_RS11830.
- 2,3-Cyclic CMP + Water → 3-cmp + proton in the cytosol. 2,3-Cyclic CMP 3-nucleotidohydrolase (EC 3.1.4.16), encoded by SLAG_RS11830 or SLAG_RS08415.
- 2,3-Cyclic AMP + Water → 3-AMP(2-) + proton in the cytosol. 2,3-Cyclic AMP 3-nucleotidohydrolase (EC 3.1.4.16), encoded by SLAG_RS11830 or SLAG_RS08415.
- 2,3-Cyclic GMP + Water → 3-GMP + proton in the cytosol. 2,3-Cyclic GMP 3-nucleotidohydrolase (EC 3.1.4.16), encoded by SLAG_RS08415 or SLAG_RS11830.
- AMP + ATP ⇌ 2 ADP in the cytosol. Adenylate Kinase (EC 2.7.4.3), encoded by 553577.3.50_17.peg.
- AMP + triphosphate(5-) ⇌ ADP + Diphosphate in the cytosol. adenylate kinase (Inorganic triphosphate) (EC 2.7.4.3), encoded by SLAG_RS04435.
- AMP + GTP ⇌ ADP + GDP in the cytosol. Adentylate Kinase (GTP) (EC 2.7.4.10, 2.7.4.4), encoded by 553577.3.50_17.peg.
- ATP → 3,5-cyclic AMP(1-) + Diphosphate in the cytosol. Adenylate Cyclase (EC 4.6.1.1), encoded by SLAG_RS11730 or SLAG_RS11730.
- ADPribose + Water → AMP + 2 proton + alpha-D-Ribose 5-phosphate in the cytosol. ADPribose Diphosphatase (EC 3.6.1.13), encoded by SLAG_RS13690.
- Water + adenosine 3,5-bismonophosphate(4-) → AMP + hydrogenphosphate in the cytosol. 3, 5-Bisphosphate Nucleotidase (EC 3.1.3.7, 3.1.3.97), no gene assigned.
- ATP + Cytidine → ADP + CMP + proton in the cytosol. ATPcytidine 5-Phosphotransferase (EC 2.7.1.213, 2.7.1.48), encoded by SLAG_RS13135.
- Cytidine + GTP → CMP + GDP + proton in the cytosol. cytidine kinase (GTP) (EC 2.7.1.213, 2.7.1.48), encoded by SLAG_RS13135.
- ATP + CMP ⇌ ADP + CDP in the cytosol. Cytidylate Kinase (CMP) (EC 2.7.4.14, 2.7.4.25), encoded by SLAG_RS07900.
- AMP + CTP ⇌ ADP + CDP in the cytosol. adenylate kinase (CTP), encoded by 553577.3.50_17.peg.
- ATP + CDP ⇌ ADP + CTP in the cytosol. Nucleoside-Diphosphate Kinase (ATP:CDP) (EC 2.7.4.6), encoded by SLAG_RS07840.
- CTP + Reduced thioredoxin → dCTP + Water + Oxidized thioredoxin in the cytosol. ribonucleoside-triphosphate reductase (CTP) (EC 1.17.4.2), encoded by SLAG_RS06515.
- AMP + dCTP ⇌ ADP + dCDP in the cytosol. adenylate kinase (dCTP), encoded by 553577.3.50_17.peg.
- ATP + dCMP ⇌ ADP + dCDP in the cytosol. Cytidylate Kinase (dCMP) (EC 2.7.4.13, 2.7.4.14, 2.7.4.25), encoded by SLAG_RS07900.
- ATP + dCDP ⇌ ADP + dCTP in the cytosol. Nucleoside-Diphosphate Kinase (ATP:dCDP) (EC 2.7.4.6), encoded by SLAG_RS07840.
- CDP + Reduced thioredoxin → dCDP + Water + Oxidized thioredoxin in the cytosol. Ribonucleoside-Diphosphate Reductase (CDP) (EC 1.17.4.1), encoded by SLAG_RS10655 and SLAG_RS10650 and SLAG_RS10660.
- ATP + Deoxyuridine → ADP + dUMP + proton in the cytosol. Deoxyuridine Kinase (ATP:Deoxyuridine) (EC 2.7.1.145, 2.7.1.21), encoded by SLAG_RS14890.
- dUMP + 5,10-Methylenetetrahydrofolate → 7,8-Dihydrofolate + dTMP in the cytosol. Thymidylate Synthase (EC 2.1.1.45), encoded by 553577.3.660_20.peg.
- ATP + dTMP → ADP + dTDP in the cytosol. DTMP Kinase (EC 2.7.4.12, 2.7.4.13, 2.7.4.9), encoded by SLAG_RS16825.
- AMP + dTTP ⇌ ADP + dTDP in the cytosol. adenylate kinase (dTTP), encoded by 553577.3.50_17.peg.
- ATP + dTDP ⇌ ADP + dTTP in the cytosol. Nucleoside-Diphosphate Kinase (ATP:dTDP) (EC 2.7.4.6), encoded by SLAG_RS07840.
- Deoxyuridine + hydrogenphosphate ⇌ 2-Deoxy-D-ribose 1-phosphate + uracil in the cytosol. Deoxyuridine Phosphorylase (EC 2.4.2.1, 2.4.2.2, 2.4.2.3, 2.4.2.4), encoded by (SLAG_RS14990 or SLAG_RS08370) or SLAG_RS14975.
- Water + Inosine → Hypoxanthine + D-ribose in the cytosol. Inosine hydrolase (EC 3.2.2.8), encoded by SLAG_RS08920.
- ATP + GDP ⇌ ADP + GTP in the cytosol. Nucleoside-Diphosphate Kinase (ATP:GDP) (EC 2.7.4.6), encoded by SLAG_RS07840.
- ATP + UDP ⇌ ADP + UTP in the cytosol. Nucleoside-Diphosphate Kinase (ATP:UDP) (EC 2.7.4.6), encoded by 553577.3.703_16.peg.
- ATP + Ammonium + UTP → ADP + CTP + 2 proton + hydrogenphosphate in the cytosol. CTP Synthase (NH3) (EC 6.3.4.2), encoded by SLAG_RS14930.
- Cytidine + UTP → CMP + proton + UDP in the cytosol. UTPcytidine 5-phosphotransferase (EC 2.7.1.48), encoded by SLAG_RS13135.
- Reduced thioredoxin + UTP → dUTP + Water + Oxidized thioredoxin in the cytosol. ribonucleoside-triphosphate reductase (UTP) (EC 1.17.4.2), encoded by SLAG_RS06515.
- AMP + dUTP ⇌ ADP + dUDP in the cytosol. adenylate kinase (dUTP), encoded by 553577.3.50_17.peg.
- ATP + dUDP ⇌ ADP + dUTP in the cytosol. Nucleoside-Diphosphate Kinase (ATP:dUDP) (EC 2.7.4.6), encoded by SLAG_RS07840.
- AMP + UTP ⇌ ADP + UDP in the cytosol. Uridine triphosphate:AMP phosphotransferase (EC 2.7.4.10), encoded by 553577.3.50_17.peg.
- AMP + Water → Adenosine + hydrogenphosphate in the cytosol. 5-Nucleotidase (AMP) (EC 3.1.3.5), encoded by SLAG_RS14295.
- Adenosine + hydrogenphosphate ⇌ Adenine + alpha-D-Ribose 1-phosphate in the cytosol. Purine-Nucleoside Phosphorylase (Adenosine) (EC 2.4.2.1), encoded by SLAG_RS14990 or SLAG_RS08370.
- hydrogenphosphate + xanthosine ⇌ alpha-D-Ribose 1-phosphate + Xanthine in the cytosol. Purine-Nucleoside Phosphorylase (Xanthosine) (EC 2.4.2.-, 2.4.2.1), encoded by SLAG_RS08370 or SLAG_RS14990.
- ADP + Reduced thioredoxin → dADP + Water + Oxidized thioredoxin in the cytosol. Ribonucleoside-Diphosphate Reductase (ADP) (EC 1.17.4.1), encoded by SLAG_RS10655 and SLAG_RS10650 and SLAG_RS10660.
- AMP + dATP ⇌ ADP + dADP in the cytosol. adenylate kinase (dATP), encoded by 553577.3.50_17.peg.
- dATP + GMP ⇌ dADP + GDP in the cytosol. guanylate kinase (GMPdATP) (EC 2.7.4.8), encoded by SLAG_RS14500.
- ATP + dADP ⇌ ADP + dATP in the cytosol. Nucleoside-Diphosphate Kinase (ATP:dADP) (EC 2.7.4.6), encoded by SLAG_RS07840.
- ATP + dAMP(2-) ⇌ ADP + dADP in the cytosol. ATP:AMP Phosphotransferase Ec:2.7.4.11, encoded by SLAG_RS04435.
- GDP + Reduced thioredoxin → dGDP + Water + Oxidized thioredoxin in the cytosol. Ribonucleoside-Diphosphate Reductase (GDP) (EC 1.17.4.1), encoded by SLAG_RS10660 and SLAG_RS10650 and SLAG_RS10655.
- AMP + dGTP ⇌ ADP + dGDP in the cytosol. adenylate kinase (dGTP), encoded by 553577.3.50_17.peg.
- ATP + dGMP ⇌ ADP + dGDP in the cytosol. Deoxyguanylate Kinase (dGMP:ATP) (EC 2.7.4.12, 2.7.4.13, 2.7.4.8), encoded by SLAG_RS14500.
- ATP + dGDP ⇌ ADP + dGTP in the cytosol. Nucleoside-Diphosphate Kinase (ATP:dGDP) (EC 2.7.4.6), encoded by SLAG_RS07840.
- Reduced thioredoxin + UDP → dUDP + Water + Oxidized thioredoxin in the cytosol. Ribonucleoside-Diphosphate Reductase (UDP) (EC 1.17.4.1), encoded by SLAG_RS10650 and SLAG_RS10660 and SLAG_RS10655.
- ATP + Reduced thioredoxin → dATP + Water + Oxidized thioredoxin in the cytosol. ribonucleoside-triphosphate reductase (ATP) (EC 1.17.4.2), encoded by SLAG_RS06515.
- GTP + Reduced thioredoxin → dGTP + Water + Oxidized thioredoxin in the cytosol. ribonucleoside-triphosphate reductase (GTP) (EC 1.17.4.2), encoded by SLAG_RS06515.
- ATP + Thymidine → ADP + dTMP + proton in the cytosol. Thymidine Kinase (ATP:Thymidine) (EC 2.7.1.145, 2.7.1.21), encoded by SLAG_RS14890.
- ATP + UMP → ADP + UDP in the cytosol. uridylate kinase (UMP) (EC 2.7.4.22), no gene assigned.
- L-aspartate + GTP + IMP → N6-(1,2-Dicarboxyethyl)-AMP + GDP + 2 proton + hydrogenphosphate in the cytosol. Adenylosuccinate Synthase (EC 6.3.4.4), encoded by 553577.3.1981.peg.
- Cytidine + ITP(3-) → CMP + proton + IDP(3-) in the cytosol. ITPcytidine 5-phosphotransferase (EC 2.7.4.14), encoded by SLAG_RS07900.
- ATP + IDP(3-) ⇌ ADP + ITP(3-) in the cytosol. Nucleoside-Diphosphate Kinase (ATP:IDP) (EC 2.7.4.6), encoded by SLAG_RS07840.
- ATP + 2-deoxyadenosine → ADP + dAMP(2-) + proton in the cytosol. Deoxyadenosine Kinase (EC 2.7.1.145, 2.7.1.74, 2.7.1.76), encoded by (SLAG_RS15810 or SLAG_RS15815) and (SLAG_RS15810 or SLAG_RS15815).
- dAMP(2-) + Water → 2-deoxyadenosine + hydrogenphosphate in the cytosol. 5-Nucleotidase (dAMP) (EC 3.1.3.5, 3.1.3.89), encoded by SLAG_RS14295.
- ATP + GMP ⇌ ADP + GDP in the cytosol. Guanylate Kinase (GMP:ATP) (EC 2.7.4.8), encoded by SLAG_RS14500.
- GMP + 2 proton + Nicotinamide adenine dinucleotide phosphate - reduced → IMP + Nicotinamide adenine dinucleotide phosphate + Ammonium in the cytosol. GMP Reductase (EC 1.7.1.7), encoded by 553577.3.569.peg.
- Water + IMP + Nicotinamide adenine dinucleotide → proton + Nicotinamide adenine dinucleotide - reduced + Xanthosine 5-phosphate in the cytosol. IMP Dehydrogenase (EC 1.1.1.205), encoded by 553577.3.1639_19.peg.
- ATP + L-glutamine + Water + Xanthosine 5-phosphate → AMP + L-glutamate + GMP + 2 proton + Diphosphate in the cytosol. GMP Synthase (EC 6.3.5.2), encoded by 553577.3.1638_17.peg.
- GMP + Water → Guanosine + hydrogenphosphate in the cytosol. 5-Nucleotidase (GMP) (EC 3.1.3.5), encoded by SLAG_RS14295.
- Guanosine + Water → Guanine + D-ribose in the cytosol. Guanosine ribohydrolase (EC 3.2.2.1), encoded by SLAG_RS08920.
- Water + Xanthosine 5-phosphate → hydrogenphosphate + xanthosine in the cytosol. 5-Nucleotidase (XMP) (EC 3.1.3.5), encoded by SLAG_RS14295.
- Water + xanthosine → D-ribose + Xanthine in the cytosol. Xanthosine hydrolase (EC 3.2.2.8), encoded by SLAG_RS08920.
- dGMP + Water → Deoxyguanosine + hydrogenphosphate in the cytosol. 5-Nucleotidase (dGMP) (EC 3.1.3.5, 3.1.3.89), encoded by SLAG_RS14295.
- ATP + Deoxyguanosine → ADP + dGMP + proton in the cytosol. ATP:Deoxyguanosine 5-Phosphotransferase (EC 2.7.1.113), encoded by (SLAG_RS15810 or SLAG_RS15815) and (SLAG_RS15815 or SLAG_RS15810).

Genes: SLAG_RS08415, SLAG_RS11830, 553577.3.50_17.peg, SLAG_RS04435, SLAG_RS11730, SLAG_RS13690, 553577.3.1981.peg, SLAG_RS14930, SLAG_RS13135, SLAG_RS07900, SLAG_RS15810, SLAG_RS15815, SLAG_RS14500, SLAG_RS16825, SLAG_RS14890, SLAG_RS14990, SLAG_RS08370, SLAG_RS14975, 553577.3.569.peg, 553577.3.1638_17.peg, SLAG_RS08920, 553577.3.1639_19.peg, SLAG_RS07840, 553577.3.703_16.peg, SLAG_RS14295, SLAG_RS10655, SLAG_RS10650, SLAG_RS10660, SLAG_RS06515, 553577.3.660_20.peg